A KEGG organism pathway
Organism: Flavobacterium psychrophilum FPG3 (Prokaryotes > Bacteria > Bacteroidota > Flavobacterium)
Derived from the reference map by orthology, which does not show that the pathway is active here.
Only part of this genome's gene assignments is listed here.

Reaction sequence 1 (genes listed for only part of it)
1. Acetyl-[acyl-carrier protein] + Malonyl-[acyl-carrier protein] => Acetoacetyl-[acp]. Reaction R04355.
2. Acetoacetyl-[acp] <=> (3R)-3-Hydroxybutanoyl-[acyl-carrier protein]. (3R)-3-Hydroxybutanoyl-[acyl-carrier protein] + NADP+ <=> Acetoacetyl-[acp] + NADPH + H+ (R04533, EC 1.1.1.100). Catalysed by 3-oxoacyl-[acyl-carrier protein] reductase: FPG3_10570, FPG3_10805.
3. (3R)-3-Hydroxybutanoyl-[acyl-carrier protein] <=> But-2-enoyl-[acyl-carrier protein]. Reaction R04428.
4. But-2-enoyl-[acyl-carrier protein] <=> Butyryl-[acp]. Butyryl-[acp] + NAD+ <=> But-2-enoyl-[acyl-carrier protein] + NADH + H+ (R04429, EC 1.3.1.9). Catalysed by enoyl-[acyl-carrier protein] reductase / trans-2-enoyl-CoA reductase (NAD+): FPG3_08815.
5. Butyryl-[acp] + Malonyl-[acyl-carrier protein] => 3-Oxohexanoyl-[acp]. Reaction R04952.
6. 3-Oxohexanoyl-[acp] <=> (3R)-3-Hydroxyhexanoyl-[acyl-carrier protein]. (3R)-3-Hydroxyhexanoyl-[acyl-carrier protein] + NADP+ <=> 3-Oxohexanoyl-[acp] + NADPH + H+ (R04953, EC 1.1.1.100). Catalysed by 3-oxoacyl-[acyl-carrier protein] reductase: FPG3_10570, FPG3_10805.
7. (3R)-3-Hydroxyhexanoyl-[acyl-carrier protein] <=> trans-Hex-2-enoyl-[acp]. Reaction R04954.
8. trans-Hex-2-enoyl-[acp] <=> Hexanoyl-[acp]. Hexanoyl-[acp] + NAD+ <=> trans-Hex-2-enoyl-[acp] + NADH + H+ (R04955, EC 1.3.1.9). Catalysed by enoyl-[acyl-carrier protein] reductase / trans-2-enoyl-CoA reductase (NAD+): FPG3_08815.
9. Hexanoyl-[acp] + Malonyl-[acyl-carrier protein] => 3-Oxooctanoyl-[acp]. Reaction R04957.
10. 3-Oxooctanoyl-[acp] <=> (3R)-3-Hydroxyoctanoyl-[acyl-carrier protein]. (3R)-3-Hydroxyoctanoyl-[acyl-carrier protein] + NADP+ <=> 3-Oxooctanoyl-[acp] + NADPH + H+ (R04536, EC 1.1.1.100). Catalysed by 3-oxoacyl-[acyl-carrier protein] reductase: FPG3_10570, FPG3_10805.
11. (3R)-3-Hydroxyoctanoyl-[acyl-carrier protein] <=> trans-Oct-2-enoyl-[acp]. Reaction R04537.
12. trans-Oct-2-enoyl-[acp] <=> Octanoyl-[acp]. Octanoyl-[acp] + NAD+ <=> trans-Oct-2-enoyl-[acp] + NADH + H+ (R04958, EC 1.3.1.9). Catalysed by enoyl-[acyl-carrier protein] reductase / trans-2-enoyl-CoA reductase (NAD+): FPG3_08815.
13. Octanoyl-[acp] + Malonyl-[acyl-carrier protein] => 3-Oxodecanoyl-[acp]. Reaction R04960.
14. 3-Oxodecanoyl-[acp] <=> (3R)-3-Hydroxydecanoyl-[acyl-carrier protein]. (3R)-3-Hydroxydecanoyl-[acyl-carrier protein] + NADP+ <=> 3-Oxodecanoyl-[acp] + NADPH (R04534, EC 1.1.1.100). Catalysed by 3-oxoacyl-[acyl-carrier protein] reductase: FPG3_10570, FPG3_10805.
15. (3R)-3-Hydroxydecanoyl-[acyl-carrier protein] <=> trans-Dec-2-enoyl-[acp]. Reaction R04535.
16. trans-Dec-2-enoyl-[acp] <=> Decanoyl-[acp]. Decanoyl-[acp] + NAD+ <=> trans-Dec-2-enoyl-[acp] + NADH + H+ (R04961, EC 1.3.1.9). Catalysed by enoyl-[acyl-carrier protein] reductase / trans-2-enoyl-CoA reductase (NAD+): FPG3_08815.
17. Decanoyl-[acp] + Malonyl-[acyl-carrier protein] => 3-Oxododecanoyl-[acp]. Reaction R04963.
18. 3-Oxododecanoyl-[acp] <=> (3R)-3-Hydroxydodecanoyl-[acyl-carrier protein]. (3R)-3-Hydroxydodecanoyl-[acyl-carrier protein] + NADP+ <=> 3-Oxododecanoyl-[acp] + NADPH + H+ (R04964, EC 1.1.1.100). Catalysed by 3-oxoacyl-[acyl-carrier protein] reductase: FPG3_10570, FPG3_10805.
19. (3R)-3-Hydroxydodecanoyl-[acyl-carrier protein] <=> trans-Dodec-2-enoyl-[acp]. Reaction R04965.
20. trans-Dodec-2-enoyl-[acp] <=> Dodecanoyl-[acyl-carrier protein]. Dodecanoyl-[acyl-carrier protein] + NAD+ <=> trans-Dodec-2-enoyl-[acp] + NADH + H+ (R04724, EC 1.3.1.9). Catalysed by enoyl-[acyl-carrier protein] reductase / trans-2-enoyl-CoA reductase (NAD+): FPG3_08815.
21. Dodecanoyl-[acyl-carrier protein] + Malonyl-[acyl-carrier protein] => 3-Oxotetradecanoyl-[acp]. Reaction R04726.
22. 3-Oxotetradecanoyl-[acp] <=> (3R)-3-Hydroxytetradecanoyl-[acyl-carrier protein]. (3R)-3-Hydroxytetradecanoyl-[acyl-carrier protein] + NADP+ <=> 3-Oxotetradecanoyl-[acp] + NADPH + H+ (R04566, EC 1.1.1.100). Catalysed by 3-oxoacyl-[acyl-carrier protein] reductase: FPG3_10570, FPG3_10805.
23. (3R)-3-Hydroxytetradecanoyl-[acyl-carrier protein] <=> trans-Tetradec-2-enoyl-[acp]. Reaction R04568.
24. trans-Tetradec-2-enoyl-[acp] <=> Tetradecanoyl-[acp]. Tetradecanoyl-[acp] + NAD+ <=> trans-Tetradec-2-enoyl-[acp] + NADH + H+ (R04966, EC 1.3.1.9). Catalysed by enoyl-[acyl-carrier protein] reductase / trans-2-enoyl-CoA reductase (NAD+): FPG3_08815.
25. Tetradecanoyl-[acp] + Malonyl-[acyl-carrier protein] => 3-Oxohexadecanoyl-[acp]. Reaction R04968.
26. 3-Oxohexadecanoyl-[acp] <=> (3R)-3-Hydroxypalmitoyl-[acyl-carrier protein]. (3R)-3-Hydroxypalmitoyl-[acyl-carrier protein] + NADP+ <=> 3-Oxohexadecanoyl-[acp] + NADPH + H+ (R04543, EC 1.1.1.100). Catalysed by 3-oxoacyl-[acyl-carrier protein] reductase: FPG3_10570, FPG3_10805.
27. (3R)-3-Hydroxypalmitoyl-[acyl-carrier protein] <=> trans-Hexadec-2-enoyl-[acp]. Reaction R04544.
28. trans-Hexadec-2-enoyl-[acp] <=> Hexadecanoyl-[acp]. Hexadecanoyl-[acp] + NAD+ <=> trans-Hexadec-2-enoyl-[acp] + NADH + H+ (R04969, EC 1.3.1.9). Catalysed by enoyl-[acyl-carrier protein] reductase / trans-2-enoyl-CoA reductase (NAD+): FPG3_08815.

Further reactions
  Acetyl-CoA <=> Malonyl-CoA. ATP + Acetyl-CoA + HCO3- <=> ADP + Orthophosphate + Malonyl-CoA (R00742, EC 6.4.1.2). Catalysed by acetyl-CoA carboxylase, biotin carboxylase subunit: FPG3_11935; acetyl-CoA carboxylase carboxyl transferase subunit alpha: FPG3_05480; acetyl-CoA carboxylase carboxyl transferase subunit beta: FPG3_01760; acetyl-CoA carboxylase biotin carboxyl carrier protein: FPG3_11940.
  Hexadecanoic acid => Palmitoyl-CoA. ATP + Hexadecanoic acid + CoA <=> AMP + Palmitoyl-CoA + Diphosphate (R01280, EC 6.2.1.3). Catalysed by long-chain-fatty-acid---CoA ligase: FPG3_09445.
  3-Oxoacyl-[acyl-carrier protein] <=> (3R)-3-Hydroxyacyl-[acyl-carrier protein]. (3R)-3-Hydroxyacyl-[acyl-carrier protein] + NADP+ <=> 3-Oxoacyl-[acyl-carrier protein] + NADPH + H+ (R02767, EC 1.1.1.100). Catalysed by 3-oxoacyl-[acyl-carrier protein] reductase: FPG3_10570, FPG3_10805.
  trans-2,3-Dehydroacyl-[acyl-carrier protein] <=> Acyl-[acyl-carrier protein]. Acyl-[acyl-carrier protein] + NAD+ <=> trans-2,3-Dehydroacyl-[acyl-carrier protein] + NADH + H+ (R01403, EC 1.3.1.9). Catalysed by enoyl-[acyl-carrier protein] reductase / trans-2-enoyl-CoA reductase (NAD+): FPG3_08815.
  3-Oxostearoyl-[acp] <=> (3R)-3-Hydroxyoctadecanoyl-[acyl-carrier protein]. 3-Oxostearoyl-[acp] + NADPH + H+ <=> (3R)-3-Hydroxyoctadecanoyl-[acyl-carrier protein] + NADP+ (R07763, EC 1.1.1.100). Catalysed by 3-oxoacyl-[acyl-carrier protein] reductase: FPG3_10570, FPG3_10805.
  Long-chain fatty acid => Long-chain acyl-CoA. ATP + Long-chain fatty acid + CoA <=> AMP + Diphosphate + Long-chain acyl-CoA (R00390, EC 6.2.1.3). Catalysed by long-chain-fatty-acid---CoA ligase: FPG3_09445.

This pathway is Fatty acid biosynthesis - Flavobacterium psychrophilum FPG3.
KEGG pathway fpo00061
Class: Metabolism > Lipid metabolism

Modules complete in this genome
  beta-Oxidation, acyl-CoA synthesis (M00086)
  Fatty acid biosynthesis, elongation (M00083)
